One subsystem of Pinchuck2010 - Genome-scale metabolic network of Shewanella oneidensis (iSO783) (Unsaif/metabolic_modelling_advancements), a genome-scale metabolic model of Shewanella oneidensis MR-1: 8 reactions and 10 genes.
The model file names no subsystems; reactions are grouped by the subsystem or pathway that their identifiers have in BiGG, VMH, KEGG or MetaCyc, so a group may be only a fragment of its pathway.

1. Glycolaldehyde dehydrogenase, EC 1.2.1.21
   gcald + h2o + nad -> glyclt + 2 h + nadh  (cytosol)

2. 2-amino-4-hydroxy-6-hydroxymethyldihydropteridine diphosphokinase
   2ahhmp + atp -> 2ahhmd + amp + h  (cytosol)
   Genes: SO0871 or SO1292

3. Formyltetrahydrofolate deformylase, EC 3.5.1.10
   10fthf + h2o -> for + h + thf  (cytosol)
   Genes: SO1624

4. FTHFL
   atp + for + thf -> 10fthf + adp + pi  (cytosol)
   Genes: SO0560

5. Methenyltetrahydrofolate cyclohydrolase, EC 1.5.1.15, 3.5.4.9
   h2o + methf <-> 10fthf + h  (cytosol)
   Genes: SO1792

6. Glycine Cleavage System, EC 1.4.4.2, 1.8.1.4, 2.1.2.10
   gly + nad + thf -> co2 + mlthf + nadh + nh4  (cytosol)
   Genes: SO0780 and SO0781 and SO0779 and SO0426

7. Methylenetetrahydrofolate dehydrogenase (NADP), EC 1.5.1.5
   mlthf + nadp <-> methf + nadph  (cytosol)
   Genes: SO1792

8. 5,10-methylenetetrahydrofolate reductase (NADH), EC 1.5.1.20
   2 h + mlthf + nadh -> 5mthf + nad  (cytosol)
   Genes: SO4054

Genes: SO1624, SO0560, SO0780, SO0781, SO0779, SO0426, SO0871, SO1292, SO1792, SO4054

Subsystem: Folate Metabolism